Organism: Homo sapiens
Category: Metabolite Pathway / Metabolic

Summary:
A triglyceride (TG, triacylglycerol, TAG, or triacylglyceride) is an ester derived from glycerol and three fatty acids. Triglycerides are the main constituents of body fat in humans and other animals, as well as vegetable fat. They are also present in the blood to enable the bidirectional transference of adipose fat and blood glucose from the liver, and are a major component of human skin oils. (Wikipedia) De novo biosynthesis of triglycerides is also known as the phosphatidic acid pathway, and it is mainly associated with the liver and adipose tissue. All membrane-localized enzymes are coloured dark green in the image. First, dihydroxyacetone phosphate (or glycerone phosphate) from glycolysis is used by the cytosolic enzyme glycerol-3-phosphate dehydrogenase [NAD(+)] to synthesize sn-glycerol 3-phosphate. Second, the mitochondrial outer membrane enzyme glycerol-3-phosphate acyltransferase esterifies an acyl-group to the sn-1 position of sn-glycerol 3-phosphate to form 1-acyl-sn-glycerol 3-phosphate (lysophosphatidic acid or LPA). The next three steps are localized to the endoplasmic reticulum membrane. The enzyme 1-acyl-sn-glycerol-3-phosphate acyltransferase converts LPA into phosphatidic acid (1,2-diacyl-sn-glycerol 3-phosphate) by esterifying an acyl-group to the sn-2 position of the glycerol backbone. Next, magnesium-dependent phosphatidate phosphatase catalyzes the conversion of phosphatidic acid into diacylglycerol. Last, the enzyme diacylglycerol O-acyltransferase synthesizes triacylglycerol from diacylglycerol and a fatty acyl-CoA.

Reactions:
1. NADH + Dihydroxyacetone phosphate + Hydrogen Ion => NAD + Glycerol 3-phosphate; enzyme: Glycerol-3-phosphate dehydrogenase [NAD(+)], cytoplasmic (GPD1)
2. Tetradecanoyl-CoA + Glycerol 3-phosphate => Coenzyme A + LPA(14:0/0:0); enzyme: Glycerol-3-phosphate acyltransferase 1, mitochondrial (GPAM)
3. LPA(14:0/0:0) + Docosadienoyl-CoA => Coenzyme A + PA(14:0/22:2(13Z,16Z)); enzyme: 1-acyl-sn-glycerol-3-phosphate acyltransferase alpha (AGPAT1)
4. Water + PA(14:0/22:2(13Z,16Z)) => Phosphate + DG(14:0/22:2(13Z,16Z)/0:0); enzyme: Phosphatidate phosphatase LPIN1 (LPIN1)
5. Pentadecanoyl-CoA + DG(14:0/22:2(13Z,16Z)/0:0) => Coenzyme A + TG(14:0/22:2(13Z,16Z)/15:0); enzyme: Diacylglycerol O-acyltransferase 1 (DGAT1)

Linked pathways:
Glycolysis via Dihydroxyacetone phosphate

Proteins:
Glycerol-3-phosphate acyltransferase 1, mitochondrial (GPAM, Q9HCL2); Glycerol-3-phosphate dehydrogenase [NAD(+)], cytoplasmic (GPD1, P21695); 1-acyl-sn-glycerol-3-phosphate acyltransferase alpha (AGPAT1, Q99943); Diacylglycerol O-acyltransferase 1 (DGAT1, O75907); Phosphatidate phosphatase LPIN1 (LPIN1, Q14693)

Metabolites:
Coenzyme A; DG(14:0/22:2(13Z,16Z)/0:0); Dihydroxyacetone phosphate; Docosadienoyl-CoA; Glycerol 3-phosphate; Hydrogen Ion; LPA(14:0/0:0); NAD; NADH; PA(14:0/22:2(13Z,16Z)); Pentadecanoyl-CoA; Phosphate; TG(14:0/22:2(13Z,16Z)/15:0); Tetradecanoyl-CoA; Water

References:
PMID 18238778, PMID 21873652, PMID 16214399, PMID 8944226, PMID 24549054, PMID 7772607, PMID 14702039, PMID 17974005

Pathway: De Novo Triacylglycerol Biosynthesis TG(14:0/22:2(13Z,16Z)/15:0) (SMP0016681, PW017556)